Terpenoid backbone biosynthesis in Escherichia coli PA11
Subsystem of AGORA2 Escherichia coli PA11, a genome-scale metabolic model of Escherichia coli PA11, version 2.01. It holds 16 reactions and 9 genes.

1. 1-deoxy-D-xylulose 5-phosphate synthase, EC 4.1.3.37
   Glyceraldehyde 3-phosphate + H+ + Pyruvate => CO2 + 1-deoxy-D-xylulose 5-phosphate  (cytosol)
   Genes: 1051349.3.618.peg

2. 1-deoxy-D-xylulose reductoisomerase, reversible, EC 1.1.1.267
   1-deoxy-D-xylulose 5-phosphate + H+ + NADPH <=> 2-C-methyl-D-erythritol 4-phosphate + NADP+  (cytosol)
   Genes: BB94_RS21985

3. 2-C-methyl-D-erythritol 4-phosphate cytidylyltransferase, EC 2.7.7.60
   2-C-methyl-D-erythritol 4-phosphate + CTP + H+ => 4-(cytidine 5-diphospho)-2-C-methyl-D-erythritol + Diphosphate  (cytosol)
   Genes: BB94_RS08135

4. 4-(cytidine 5-diphospho)-2-C-methyl-D-erythritol kinase, EC 2.7.1.148
   4-(cytidine 5-diphospho)-2-C-methyl-D-erythritol + ATP => 2-phospho-4-(cytidine 5-diphospho)-2-C-methyl-D-erythritol + ADP + H+  (cytosol)
   Genes: BB94_RS15975

5. 2-C-methyl-D-erythritol 2,4-cyclodiphosphate synthase, EC 4.6.1.12
   2-phospho-4-(cytidine 5-diphospho)-2-C-methyl-D-erythritol => 2-C-methyl-D-erythritol 2,4-cyclodiphosphate + CMP  (cytosol)
   Genes: BB94_RS08140

6. 2C-methyl-D-erythritol 2,4 cyclodiphosphate dehydratase, EC 1.17.7.1
   2-C-methyl-D-erythritol 2,4-cyclodiphosphate + NADH => 1-hydroxy-2-methyl-2-(E)-butenyl 4-diphosphate + H2O + NAD+  (cytosol)
   Genes: BB94_RS09170

7. 1-hydroxy-2-methyl-2-(E)-butenyl 4-diphosphate reductase (dmpp), EC 1.17.1.2
   1-hydroxy-2-methyl-2-(E)-butenyl 4-diphosphate + H+ + NADH => Dimethylallyl diphosphate + H2O + NAD+  (cytosol)
   Genes: BB94_RS22680

8. 4-hydroxy-3-methylbut-2-enyl diphosphate reductase (NADP), reversible, EC 1.17.1.2
   1-hydroxy-2-methyl-2-(E)-butenyl 4-diphosphate + H+ + NADPH <=> Dimethylallyl diphosphate + H2O + NADP+  (cytosol)
   Genes: BB94_RS22680

9. 1-hydroxy-2-methyl-2-(E)-butenyl 4-diphosphate reductase (ipdp), EC 1.17.1.2
   1-hydroxy-2-methyl-2-(E)-butenyl 4-diphosphate + H+ + NADH => H2O + Isopentenyl diphosphate + NAD+  (cytosol)
   Genes: BB94_RS22680

10. geranylgeranyltranstransferase, EC 2.5.1.81
   2-trans,6-trans,10-trans-geranylgeranyl diphosphate(3-) + Isopentenyl diphosphate => all-trans-Pentaprenyl diphosphate + Diphosphate  (cytosol)
   Genes: BB94_RS05955

11. trans-pentaprenyltranstransferase, EC 2.5.1.90
   Isopentenyl diphosphate + all-trans-Pentaprenyl diphosphate => all-trans-Hexaprenyl diphosphate + Diphosphate  (cytosol)
   Genes: BB94_RS05955

12. trans-hexaprenyltranstransferase, EC 2.5.1.30
   all-trans-Hexaprenyl diphosphate + Isopentenyl diphosphate => all-trans-Heptaprenyl diphosphate + Diphosphate  (cytosol)
   Genes: BB94_RS05955

13. all-trans-Heptaprenyltransferase, EC 2.5.1.90
   all-trans-Heptaprenyl diphosphate + Isopentenyl diphosphate => all-trans-Octaprenyl diphosphate + Diphosphate  (cytosol)
   Genes: BB94_RS05955

14. prenyl transferase, EC 2.5.1.30
   Farnesyl diphosphate + 4 Isopentenyl diphosphate => all-trans-Heptaprenyl diphosphate + 4 Diphosphate  (cytosol)

15. isopentenyl-diphosphateNAD(P)+ oxidoreductase, EC 1.17.1.2
   1-hydroxy-2-methyl-2-(E)-butenyl 4-diphosphate + H+ + NADPH => H2O + Isopentenyl diphosphate + NADP+  (cytosol)
   Genes: BB94_RS22680

16. solanesyl-diphosphate:4-hydroxybenzoate nonaprenyltransferase
   4-hydroxybenzoate + all-trans-Nonaprenyl diphosphate; solanesyl diphosphate <=> Nonaprenyl-4-hydroxybenzoate + Diphosphate  (cytosol)
   Genes: BB94_RS01565